One subsystem of 2702.501 (emmamglass/bacterialvaginosis_interactions), a genome-scale metabolic model of Gardnerella vaginalis: 5 reactions and 7 genes.
The model file names no subsystems; reactions are grouped by the subsystem or pathway that their identifiers have in BiGG, VMH, KEGG or MetaCyc, so a group may be only a fragment of its pathway.
Identifiers like gva:HMPREF0424_0678 are KEGG genes, often of other species, which seem to stand in for this genome's matching genes.

reaction | equation | compartment | EC | gene rule | PMID
Sn-Glycerol-3-Phosphate Phosphohydrolase | Glycerol-3-phosphate + H2O → Glycerol + Phosphate | cytosol | 3.1.3.21 | gva:HMPREF0424_0678 or gom:D7316_01316 | -
Phosphatidylglycerol:Membrane-Derived-Oligosaccharide-D-Glucose Glycerophosphotransferase | Phosphatidylglycerol + Diglucosyl-diacylglycerol ⇌ Glycerophosphoglycoglycerolipid + 1,2-Diacyl-sn-glycerol | cytosol | 2.7.8.20 | ctc:CTC_01943 | -
ATP:1,2-diacylglycerol 3-phosphotransferase | ATP + 1,2-Diacyl-sn-glycerol ⇌ 1,2-diacyl-sn-glycerol 3-phosphate + ADP + H+ | cytosol | 2.7.1.107 | bado:BBMN23_0398 or apr:Apre_0330 | -
UDPglucose:1,2-diacylglycerol 3-D-glucosyltransferase | UDP-glucose + 1,2-Diacyl-sn-glycerol ⇌ Glcbeta1->3acyl2Gro + UDP | cytosol | 2.4.1.157, 2.4.1.336 | gva:HMPREF0424_1138 | -
Acyl-Coa:1,2-Diacyl-Sn-Glycerol O-Acyltransferase | Triglyceride + CoA ⇌ Acyl-CoA + 1,2-Diacyl-sn-glycerol | cytosol | 2.3.1.20 | ccn:H924_12100 | -

Genes: gva:HMPREF0424_0678, gom:D7316_01316, ctc:CTC_01943, bado:BBMN23_0398, apr:Apre_0330, gva:HMPREF0424_1138, ccn:H924_12100

Subsystem: Glycerolipid metabolism